SRR9220353.asm1 (Gibbons-Lab/2021_microbiome_course_data), a genome-scale metabolic model of an organism or community that the file does not name: subsystems with one or two reactions
The model file names no subsystems; reactions are grouped by the subsystem or pathway that their identifiers have in BiGG, VMH, KEGG or MetaCyc, so a group may be only a fragment of its pathway.

1. 1,3-propanediol dehydrogenase
   H+ + L-Lactaldehyde + NADPH ⇌ 1,3-Propanediol + NADP+  (cytosol)
   Genes: k141_51_259
Subsystem: Alternate Carbon

1. 2-dehydropantoate formaldehyde-lyase (3-methyl-2-oxobutanoate-forming), EC 2.1.2.11, 4.1.2.12
   2-Dehydropantoate ⇌ 3-Methyl-2-oxobutanoate + Formaldehyde  (cytosol)
   Genes: k141_161_25
2. Pantoate---beta-alanine ligase, EC 6.3.2.1
   Beta-Alanine + ATP + (R)-Pantoate → AMP + H+ + (R)-Pantothenate + Diphosphate  (cytosol)
   Genes: k141_161_24
Subsystem: Pantothenate and CoA biosynthesis

1. 2 succinyl 6 hydroxy 2 4 cyclohexadiene 1 carboxylate synthase, EC 2.2.1.9, 2.5.1.64, 4.1.1.71, 4.1.3.-, 4.2.99.20
   2-Oxoglutarate + H+ + Isochorismate ⇌ 2-Succinyl-6-hydroxy-2,4-cyclohexadiene-1-carboxylate + CO2 + Pyruvate  (cytosol)
   Genes: k141_66_33
2. R05611
   All-trans-Heptaprenyl diphosphate + Isopentenyl diphosphate → All-trans-Octaprenyl diphosphate + Diphosphate  (cytosol)
   Genes: k141_51_83
Subsystem: Ubiquinone and other terpenoid-quinone biosynthesis

1. 3-Aminopropanoate 2-oxoglutarate aminotransferase
   2-Oxoglutarate + Beta-Alanine ⇌ L-Glutamate + Malonate semialdehyde  (cytosol)
   Genes: k141_80_30
Subsystem: Alanine, aspartate and glutamate metabolism

1. 3-oxoadipyl-CoA thiolase, EC 2.3.1.16, 2.3.1.174
   CoA + 3-Oxoadipyl-CoA → Acetyl-CoA + Succinyl-CoA  (cytosol)
   Genes: k141_178_94 or k141_40_47
Subsystem: Benzoate degradation

1. 4-Aminobutyraldehyde:NAD+ oxidoreductase, EC 1.2.1.3
   4-Aminobutanal + H2O + NADP+ ⇌ 4-Aminobutanoate + 2 H+ + NADPH  (cytosol)
   Genes: k141_111_59 or k141_153_247 or k141_42_73
Subsystem: Urea cycle and metabolism of amino groups

1. 4 hydroxy benzyl alcohol dehydrogenase
   4-Hydroxy-benzyl alcohol + NAD+ ⇌ 4-Hydroxybenzaldehyde + H+ + NADH  (cytosol)
Subsystem: Cofactor and Prosthetic Group Biosynthesis, Thiamine Metabolism

1. 6 aminopenicillanic acid transport via outer membrane porin
   6 Aminopenicillanic acid [extracellular space] ⇌ 6 Aminopenicillanic acid [periplasm]
   Genes: k141_102_18 or k141_111_673 or k141_111_74 or k141_146_224
2. Penicillin transport via outer membrane porin
   Penicillin G C16H18N2O4S [extracellular space] ⇌ Penicillin G C16H18N2O4S [periplasm]
   Genes: k141_102_18 or k141_111_673 or k141_111_74 or k141_146_224
Subsystem: penicillin breakdown

1. Acetoacetyl CoA reductase, EC 1.1.1.36
   Acetoacetyl-CoA + H+ + NADPH ⇌ (R)-3-Hydroxybutyryl-CoA + NADP+  (cytosol)
   Genes: k141_145_4
Subsystem: PHB byosynthesis

1. Phosphoacetylglucosamine mutase, EC 5.4.2.3
   N-Acetyl-D-glucosamine 6-phosphate ⇌ N-Acetyl-D-glucosamine 1-phosphate  (cytosol)
   Genes: k141_51_94
Subsystem: Aminosugars metabolism

1. Acetolactate synthase (step 1)
   H+ + Pyruvate + Thiamine diphosphate → 2-(alpha-Hydroxyethyl)thiamine diphosphate + CO2  (cytosol)
Subsystem: Glycolysis/Gluconeogensis/Butanoate metabolism

1. Acetolactate synthase (step 2)
   2-(alpha-Hydroxyethyl)thiamine diphosphate + Pyruvate → (S)-2-Acetolactate + Thiamine diphosphate  (cytosol)
   Genes: k141_161_4 or k141_23_34 or k141_23_35
Subsystem: Amino acid metabolism: Valine, Leucine and Isoleucine biosynthesis

1. Acetoin dehydrogenase
   R Acetoin + CoA + NAD+ → Acetaldehyde + Acetyl-CoA + H+ + NADH  (cytosol)
   Genes: k141_111_909 or k141_161_6
Subsystem: Alternate Carbon, Butanediol Metabolism

1. MNXR85327, EC 3.5.1.90
   Adenosyl cobinamide + H2O ⇌ Adenosyl-cobyric acid + 1-Aminopropan-2-ol  (cytosol)
Subsystem: Vitamins & Cofactor Biosynthesis

1. 4 amino 5 hydroxymethyl 2 methylpyrimidine synthetase
   5-amino-1-(5-phospho-D-ribosyl)imidazole + H2O → 4-Amino-5-hydroxymethyl-2-methylpyrimidine + Glycolaldehyde + 0.5 O2 + Phosphate  (cytosol)
   Genes: k141_109_15
2. Biotin synthase, EC 2.8.1.6
   Dethiobiotin + 2 Sulfur → Biotin + Hydrogen sulfide  (cytosol)
   Genes: k141_111_830
Subsystem: Coenzymes and prosthetic groups

1. Phosphoribosylaminoimidazole carboxylase, EC 4.1.1.21
   5-amino-1-(5-phospho-D-ribosyl)imidazole + CO2 ⇌ 5-amino-1-(5-phospho-D-ribosyl)imidazole-4-carboxylate + H+  (cytosol)
   Genes: k141_26_21 or (k141_26_20 and k141_26_21)
Subsystem: IMP Biosynthesis

1. Branched-chain-amino-acid transaminase
   (S)-3-Methyl-2-oxopentanoate + L-Glutamate ⇌ 2-Oxoglutarate + L-Isoleucine  (cytosol)
   Genes: k141_178_6
2. D-alanine transaminase, EC 2.6.1.21
   2-Oxoglutarate + D-Alanine ⇌ D-Glutamate + Pyruvate  (cytosol)
   Genes: k141_178_6 or k141_80_138
Subsystem: Stickland Reaction

1. S-adenosylmethione:2-demthylmenaquinone methyltransferase (menaquinone 8)
   2-Demethylmenaquinone 8 + S-Adenosyl-L-methionine + H+ → S-Adenosyl-L-homocysteine + Menaquinol 8  (cytosol)
   Genes: k141_178_84
Subsystem: Ubiquinone Biosynthesis

1. Nalpha-(beta-alanyl)-L-histidine hydrolase IR
   L-Carnosine + H2O → Beta-Alanine + L-Histidine  (cytosol)
   Genes: k141_146_228
2. B alanine pyruvate aminotransferase, EC 2.6.1.18
   Beta-Alanine + Pyruvate ⇌ L-Alanine + Malonate semialdehyde  (cytosol)
   Genes: k141_111_831
Subsystem: beta-Alanine metabolism

1. ATP:pantetheine-4'-phosphate adenylyltransferase, EC 2.7.7.3
   ATP + H+ + Pantetheine 4'-phosphate → Dephospho-CoA + Diphosphate  (cytosol)
   Genes: k141_42_118
Subsystem: Cofactor and Prosthetic Group Biosynthesis, Pantothenate and CoA Biosynthesis

1. Arginase, EC 3.5.3.1
   L-Arginine + H2O → Ornithine + Urea  (cytosol)
   Genes: k141_40_121
Subsystem: Urea cycle/amino group metabolism

1. Arginine/ornithine antiporter
   L-Arginine [extracellular space] + Ornithine [cytosol] ⇌ L-Arginine [cytosol] + Ornithine [extracellular space]
   Genes: k141_153_65
Subsystem: ARG transport

1. DABA aminotransferase
   L-2,4-Diaminobutanoate + 2-Oxoglutarate + H+ ⇌ L-Aspartate 4-semialdehyde + L-Glutamate  (cytosol)
2. L aspartate semialdehyde dehydrogenase  NADP
   L-Aspartate 4-semialdehyde + H2O + NADP+ → L-Aspartate + 2 H+ + NADPH  (cytosol)
   Genes: k141_80_29
Subsystem: Alternate Carbon and Nitrogen source, Ectoine Metabolism

1. Catalase, EC 1.11.1.21, 1.11.1.6
   2 Hydrogen peroxide → 2 H2O + O2  (cytosol)
   Genes: k141_153_233 or k141_61_90
2. Superoxide dismutase, EC 1.15.1.1
   2 H+ + 2 Superoxide anion → Hydrogen peroxide + O2  (cytosol)
   Genes: k141_153_116 or k141_61_54
Subsystem: ROS Detoxification

1. CDAPPA HP, EC 3.6.1.26
   CDP-Diacylglycerol Hp specific + H2O → CMP + 2 H+ + Phosphatidic acid Hp specific  (cytosol)
   Genes: k141_61_64
2. DASYN HP, EC 2.7.7.41
   CTP + H+ + Phosphatidic acid Hp specific ⇌ CDP-Diacylglycerol Hp specific + Diphosphate  (cytosol)
   Genes: k141_161_69
Subsystem: Glycerolipid Synthesis

1. Choline dehydrogenase  FAD dependent, EC 1.1.99.1
   Choline + FAD → Betaine aldehyde + FADH2  (cytosol)
   Genes: k141_111_919
Subsystem: Other function

1. MNXR26399
   Carbon monoxide + 2 Oxidized ferredoxin + H2O ⇌ CO2 + 2 Reduced ferredoxin + 2 H+  (cytosol)
   Genes: k141_40_50 and k141_40_52
Subsystem: Carbon metabolism

1. Cyanide sulfurtransferase, EC 2.8.1.1
   Hydrogen cyanide + Thiosulfate → H+ + Sulfite + Thiocyanate  (cytosol)
   Genes: k141_153_258 or k141_66_255 or k141_69_103 or k141_80_36
2. 3-Mercaptopyruvate:Cyanide Sulfurtransferase
   Mercaptopyruvate + Sulfite → Pyruvate + Thiosulfate  (cytosol)
   Genes: k141_153_258
Subsystem: Sulfite metabolism

1. Cytochrome c reductase  pqq dependent
   2 Ferricytochrome c C42H52FeN8O6S2 [cytosol] + Reduced pyrroloquinoline-quinone [periplasm] → 2 Ferrocytochrome c C42H53FeN8O6S2 [cytosol] + Pyrroloquinoline-quinone [periplasm]
2. PhenylethylalcoholPQQ oxidoreductase
   Phenylethyl alcohol + Pyrroloquinoline-quinone + H+ → Phenylacetaldehyde + Reduced pyrroloquinoline-quinone  (periplasm)
   Genes: k141_161_14
Subsystem: Aromatic Compounds Degradation, Phenylacetyl CoA Catabolom

1. DHORD3, EC 1.3.3.1
   (S)-Dihydroorotate + Menaquinone 6 → Menaquinol 6 + Orotate  (cytosol)
   Genes: k141_111_607
Subsystem: UTP/CTP de novo Synthesis

1. 2 5 diketo D gluconate reductase
   2,5-diketo-D-gluconate + H+ + NADPH → 2-Dehydro-D-gluconate + NADP+  (cytosol)
   Genes: k141_146_295
Subsystem: Alternate Carbon, Ascorbate and Aldarate Metabolism

1. Enolase-phosphatase E1, EC 3.1.3.77
   2,3-diketo-5-methylthio-1-phosphopentane + H2O → 1,2-Dihydroxy-5-(methylthio)pent-1-en-3-one + Phosphate  (cytosol)
Subsystem: Methionine Salvage

1. Formate dehydrogenase, EC 1.2.1.2
   Formate + NAD+ → CO2 + NADH  (cytosol)
   Genes: k141_135_50 or k141_146_172 or k141_153_6 or k141_61_42 or k141_80_86 or (k141_153_6 and k141_61_44) or (k141_61_39 and k141_61_40 and k141_61_41 and k141_61_42)
Subsystem: Methane metabolism

1. Ferredoxin---NADP+ reductase, EC 1.18.1.2
   2 Reduced ferredoxin + H+ + NADP+ ⇌ 2 Oxidized ferredoxin + NADPH  (cytosol)
   Genes: k141_111_911 or (k141_111_605 and k141_111_911)
Subsystem: Photosynthesis

1. Farnesyltranstransferase, EC 2.5.1.29
   Farnesyl diphosphate + Isopentenyl diphosphate → Geranylgeranyl diphosphate + Diphosphate  (cytosol)
   Genes: k141_146_82 or k141_161_67 or k141_51_83
Subsystem: Cholesterol metabolism

1. D-glucarate transport via proton symport, reversible
   D-Glucarate [extracellular space] + H+ [extracellular space] → D-Glucarate [cytosol] + H+ [cytosol]
   Genes: k141_80_155
2. 4-aminobutyrate/glutamate antiport
   4-Aminobutanoate [cytosol] + L-Glutamate [extracellular space] ⇌ 4-Aminobutanoate [extracellular space] + L-Glutamate [cytosol]
   Genes: k141_111_2
Subsystem: Putative Transporters

1. Glucan hydrolysis by beta-1,4- and beta-1,3 glucosidase
   Beta-1,3/1,4-glucan (Barley, n=4, Glc beta1->3,4 Glc) + 3 H2O → 4 D-Glucose  (cytosol)
   Genes: k141_102_100
2. Glucan hydrolysis by beta-1,4- and beta-1,3 glucosidase
   Beta-1,3/1,4-glucan (Barley, n=6, Glc beta1->3,4 Glc) + 5 H2O → 6 D-Glucose  (cytosol)
   Genes: k141_102_100
Subsystem: Glucan Metabolism

1. Glyoxalase I; Ni-dependent, EC 4.4.1.5
   (R)-S-Lactoylglutathione ⇌ Reduced glutathione + Methylglyoxal  (cytosol)
   Genes: k141_153_112
Subsystem: Calvin cycle/Pentose phosphate pathway

1. Bidirectional [NiFe] Hydrogenase, EC 1.12.1.3, 1.12.1.5
   H+ + NADPH ⇌ Hydrogen + NADP+  (cytosol)
   Genes: k141_111_580 and k141_66_49
Subsystem: Hydrogen production

1. Trans-hexaprenyltranstransferase, EC 2.5.1.-
   All trans Hexaprenyl diphosphate + Isopentenyl diphosphate → All-trans-Heptaprenyl diphosphate + Diphosphate  (cytosol)
   Genes: k141_51_83
Subsystem: Teichoic acid biosynthesis

1. Isocitrate dehydrogenase (NAD), EC 1.1.1.286, 1.1.1.41
   Isocitrate + NAD+ ⇌ 2-Oxoglutarate + CO2 + NADH  (cytosol)
   Genes: k141_111_435
Subsystem: Citrate cycle (TCA cycle)

1. B-ketoacyl synthetase (palmitate, n-C16:0), EC 2.3.1.41, 2.3.1.85
   Acetyl-CoA + 20 H+ + 7 Malonyl CoA + 14 NADPH → 7 CO2 + 8 CoA + 6 H2O + Hexadecanoate (n-C16:0) + 14 NADP+  (cytosol)
   Genes: k141_67_34 or (k141_111_476 and k141_111_480) or (k141_111_130 and k141_111_476 and k141_111_478 and k141_111_479) or (k141_111_476 and k141_111_478 and k141_111_479 and k141_111_480 and k141_153_80 and k141_161_74)
Subsystem: Fatty acid elongation

1. R00457
   2-Oxoglutarate + L-Lysine ⇌ L 2 Aminoadipate 6 semialdehyde + L-Glutamate  (cytosol)
Subsystem: L-alpha-aminoadipic acid (L-AAA) biosynthesis

1. Laminaribiase
   H2O + Laminaribiose → 2 D-Glucose  (cytosol)
   Genes: k141_102_100
Subsystem: Laminarine Metabolism

1. MCBTS3
   ATP + (R)-3-Hydroxybutanoate + 2 L-Lysine + 2 NADP+ + 3.5 O2 + Octanoyl-CoA (n-C8:0CoA) + Salicylate + L-Serine → ADP + Carboxymycobactin T (R=8 carbon, final carbon is carboxyl group) + CO2 + CoA + 5 H2O + 2 H+ + 2 NADPH + Phosphate  (cytosol)
   Genes: k141_111_1005 and k141_67_31 and k141_67_34 and k141_67_35
Subsystem: Membrane Metabolism

1. 2-C-methyl-D-erythritol 4-phosphate cytidylyltransferase
   2-C-methyl-D-erythritol 4-phosphate + CTP + H+ → 4-(cytidine 5'-diphospho)-2-C-methyl-D-erythritol + Diphosphate  (cytosol)
   Genes: k141_80_115
Subsystem: Cofactor and Prosthetic Group Biosynthesis, Terpenoid backbone biosynthesis

1. Methylmalonate-semialdehyde dehydrogenase (propanol), EC 1.2.1.87
   CoA + NAD+ + Propanal → H+ + NADH + Propanoyl-CoA  (cytosol)
   Genes: k141_146_141 or k141_66_195
Subsystem: 1 2 Propanediol Catabolism

1. Methylmalonate-semialdehyde dehydrogenase (malonic semialdehyde), EC 1.2.1.18, 1.2.1.27
   CoA + Malonate semialdehyde + NAD+ → Acetyl-CoA + CO2 + NADH  (cytosol)
   Genes: k141_66_195
Subsystem: Inositol Metabolism

1. Mannitol dehydrogenase (fructose), EC 1.1.1.11, 1.1.1.67
   D-Mannitol + NAD+ → D-Fructose + H+ + NADH  (cytosol)
   Genes: k141_153_275
2. Mannitol dehydrogenase, EC 1.1.1.255
   D-Mannitol + NAD+ ⇌ H+ + D-Mannose + NADH  (cytosol)
   Genes: k141_153_275
Subsystem: Mannitol Metabolism

1. 5, 10 methylenetetrahydrofolate reductase NADPH, EC 1.5.1.20
   2 H+ + 5,10-Methylenetetrahydrofolate + NADPH → 5-Methyltetrahydrofolate + NADP+  (cytosol)
   Genes: k141_126_83
Subsystem: Cofactor biosynthesis: Folate biosynthesis

1. NAR_syn_2
   Reduced ferredoxin + 2 H+ + Nitrate → Oxidized ferredoxin + H2O + Nitrite  (cytosol)
   Genes: k141_153_47
2. NTRARz
   Nitrate + Reduced thioredoxin → H2O + Nitrite + Oxidized thioredoxin  (cytosol)
   Genes: k141_111_985
Subsystem: Nitrite metabolism

1. Ammomnium proton dissociation
   H+ + Ammonia ⇌ Ammonium  (cytosol)
   Genes: none (spontaneous)
Subsystem: Other

1. Nitrate transport, extracellular
   Nitrate [extracellular space] ⇌ Nitrate [cytosol]
   Genes: k141_66_14
Subsystem: NO3 transport

1. Nucleoside-triphosphatase (ATP), EC 3.6.1.15, 3.6.1.3, 3.6.1.5, 3.6.1.8, 3.6.3.1, 3.6.3.10, 3.6.3.11, 3.6.3.12, 3.6.3.14, 3.6.3.15, 3.6.3.16, 3.6.3.17, 3.6.3.18, 3.6.3.19, 3.6.3.2, 3.6.3.20, 3.6.3.21, 3.6.3.22, 3.6.3.23, 3.6.3.24, 3.6.3.25, 3.6.3.26, 3.6.3.27, 3.6.3.28, 3.6.3.29, 3.6.3.3, 3.6.3.30, 3.6.3.31, 3.6.3.32, 3.6.3.33, 3.6.3.34, 3.6.3.35, 3.6.3.36, 3.6.3.37, 3.6.3.38, 3.6.3.39, 3.6.3.4, 3.6.3.40, 3.6.3.41, 3.6.3.42, 3.6.3.43, 3.6.3.44, 3.6.3.46, 3.6.3.47, 3.6.3.48, 3.6.3.49, 3.6.3.5, 3.6.3.50, 3.6.3.51, 3.6.3.52, 3.6.3.53, 3.6.3.54, 3.6.3.6, 3.6.3.7, 3.6.3.8, 3.6.3.9, 3.6.4.1, 3.6.4.10, 3.6.4.11, 3.6.4.12, 3.6.4.13, 3.6.4.2, 3.6.4.3, 3.6.4.4, 3.6.4.5, 3.6.4.6, 3.6.4.7, 3.6.4.8, 3.6.4.9
   ATP + H2O → ADP + H+ + Phosphate  (cytosol)
   Genes: k141_111_945 or k141_145_90
2. ATP maintenance requirement, EC 3.6.1.15, 3.6.1.3, 3.6.1.5
   ATP + H2O → ADP + H+ + Phosphate  (cytosol)
Subsystem: Biomass and maintenance functions

1. PC2DHG
   Dihydrosirohydrochlorin + NADP+ → H+ + NADPH + Sirohydrochlorin  (cytosol)
   Genes: k141_69_153
Subsystem: Porphyrin and chlorophyll metabolism

1. Pyruvate dehydrogenase (lipoamide), EC 1.2.4.1
   H+ + Lipoamide + Pyruvate → S-Acetyldihydrolipoamide + CO2  (cytosol)
   Genes: k141_161_4 or (k141_111_873 and k141_161_4) or (k141_111_873 and k141_146_185 and k141_161_4)
2. Pyruvate dehydrogenase (dihydrolipoamide) reversible, EC 2.3.1.12, 2.3.1.168
   S-Acetyldihydrolipoamide + CoA ⇌ Acetyl-CoA + Dihydrolipoamide  (cytosol)
   Genes: k141_111_873 or k141_126_33 or k141_161_5
Subsystem: Gluconeogenesis

1. Phosphoenolpyruvate carboxylase
   Bicarbonate + Phosphoenolpyruvate → Oxaloacetate + Phosphate  (cytosol)
   Genes: k141_61_103
Subsystem: Pyruvate metabolism/TCA Reactions

1. PHCHGS
   L 1 Pyrroline 3 hydroxy 5 carboxylate + H2O + H+ ⇌ L 4 Hydroxyglutamate semialdehyde  (cytosol)
Subsystem: Glyoxylate Biosynthesis

1. L Phenylalanine tetrahydrobiopterinoxygen oxidoreductase  Tetrahydromonapterin
   O2 + L-Phenylalanine + Tetrahydromonapterin → Dihydromonapterin + H2O + L-Tyrosine  (cytosol)
Subsystem: Aromatic Compounds Degradation, Homogentisate pathway

1. PHNO
   H2O + NAD+ + Phosphonate ⇌ 3 H+ + NADH + Phosphate  (cytosol)
   Genes: k141_135_28 or k141_135_29
Subsystem: Phosphonate and phosphate metabolism

1. 4'-Phosphopantothenate:L-cysteine ligase, EC 6.3.2.5
   D-4'-Phosphopantothenate + ATP + L-Cysteine → N-((R)-4-Phosphopantothenoyl)-L-cysteine + AMP + H+ + Diphosphate  (cytosol)
   Genes: k141_42_123
Subsystem: CoA Biosynthesis

1. Pseudouridylate synthase
   Alpha-D-Ribose 5-phosphate + Uracil → H2O + Pseudouridine 5 phosphate  (cytosol)
   Genes: k141_111_485 or k141_80_3
Subsystem: Translation

1. Pyridoxine oxidase, EC 1.1.3.12, 1.4.3.5
   O2 + Pyridoxine → Hydrogen peroxide + Pyridoxal  (cytosol)
   Genes: k141_146_173
2. Pyridoxine:NADP+ 4-oxidoreductase, EC 1.1.1.65
   H+ + NADPH + Pyridoxal → NADP+ + Pyridoxine  (cytosol)
   Genes: k141_146_84 or k141_153_272
Subsystem: Vitamin B6 metabolism

1. Raffinose hydrolyzing enzyme, EC 3.2.1.26
   H2O + Raffinose → D-Fructose + Melibiose  (cytosol)
   Genes: k141_80_141
Subsystem: Raffinose Metabolism

1. Salicylate synthase, EC 4.2.99.21
   Isochorismate → Pyruvate + Salicylate  (cytosol)
   Genes: k141_67_40
Subsystem: siderophore biosynthesis

1. Superoxide dismutase, EC 1.15.1.1
   2 H+ + 2 Superoxide anion → Hydrogen peroxide + O2  (periplasm)
   Genes: k141_153_107
Subsystem: superoxide radicals degradation

1. Sucrose phosphate synthase, EC 2.4.1.14
   D-Fructose 6-phosphate + UDPglucose → H+ + Sucrose 6-phosphate + UDP  (cytosol)
   Genes: k141_102_191
Subsystem: Glycogen and sucrose metabolism

1. Succinate:fumarate antiporter
   Fumarate [extracellular space] + Succinate [cytosol] ⇌ Fumarate [cytosol] + Succinate [extracellular space]
   Genes: k141_145_113
Subsystem: FUM transport

1. Ferredoxin-sulfite reductase, EC 1.8.7.1
   6 Reduced ferredoxin + 8 H+ + Sulfite → 6 Oxidized ferredoxin + 3 H2O + Hydrogen sulfide  (cytosol)
   Genes: k141_80_125
Subsystem: Sulfur Cysteine and methionine metabolism

1. UDP-N-acetyl-D-glucosamine 2-epimerase (Hydrolysis), EC 3.2.1.183, 5.1.3.14, 5.1.3.7
   H2O + UDP-N-acetyl-D-glucosamine ⇌ N-Acetyl-D-mannosamine + H+ + UDP  (cytosol)
   Genes: k141_102_185 or k141_178_19
2. UDP-N-acetylglucosamine 4-epimerase, EC 5.1.3.2, 5.1.3.7
   UDP-N-acetyl-D-glucosamine ⇌ UDP-N-acetyl-D-galactosamine  (cytosol)
   Genes: k141_102_185 or k141_111_846
Subsystem: Aminosugar metabolism

1. Urease, EC 3.5.1.5
   H2O + 2 H+ + Urea → CO2 + 2 Ammonium  (cytosol)
   Genes: k141_80_92
Subsystem: UREA CYCLE